A KEGG organism pathway
Organism: Pseudonocardia sp. EC080625-04 (Prokaryotes > Bacteria > Actinomycetota > Pseudonocardia)
The steps and any description are KEGG's general ones. This genome's genes are matched to them by orthology.

[Genes]
  FRP1_01720: DNA-directed RNA polymerase subunit beta [K03043; EC 2.7.7.6]
  FRP1_01725: DNA-directed RNA polymerase subunit beta' [K03046; EC 2.7.7.6]
  FRP1_01920: DNA-directed RNA polymerase subunit alpha [K03040; EC 2.7.7.6]
  FRP1_09285: DNA-directed RNA polymerase subunit omega [K03060; EC 2.7.7.6]

This pathway is RNA polymerase - Pseudonocardia sp. EC080625-04.
KEGG pathway psee03020
Class: Genetic Information Processing > Transcription
